Arginine and proline metabolism in Campylobacter jejuni subsp jejuni P110B
Subsystem of AGORA2 Campylobacter jejuni subsp jejuni P110B, a genome-scale metabolic model of Campylobacter jejuni subsp jejuni P110B, version 2.01. It holds 28 reactions and 31 genes.

1. 1-Pyrroline-4-hydroxy-2-carboxylate aminohydrolase (decyclizing), EC 3.5.4.22
   1-Pyrroline-4-hydroxy-2-carboxylate + Water + proton <-> 2,5-Dioxopentanoate + Ammonium  (cytosol)
   Genes: CJJP110B_RS0100315
   MetaNetX MNXR93752

2. 5-deoxyadenosine nuclosidase
   5-Deoxyadenosine + Water -> 5-deoxyribose + Adenine  (cytosol)

3. acetylglutamate kinase, EC 2.7.2.8
   N-acetyl-L-glutamate(2-) + ATP -> N-acetyl-L-gamma-glutamyl phosphate(3-) + ADP  (cytosol)
   Genes: 885273.3.1568_2.peg
   MetaNetX MNXR382

4. N-acetylornithine carbamoyltransferase, EC 2.1.3.9
   N(2)-acetyl-L-ornithine + Carbamoyl phosphate -> N-Acetyl-L-citrulline + hydrogenphosphate  (cytosol)
   Genes: CJJP110B_RS0100430 or WP_002871888.1
   MetaNetX MNXR8742

5. acetylornithine transaminase, EC 2.6.1.11
   N(2)-acetyl-L-ornithine + 2-Oxoglutarate <-> 2-acetamido-5-oxopentanoate + L-glutamate  (cytosol)
   Genes: 885273.3.1569_7.peg
   MetaNetX MNXR30610

6. glutamate 5-kinase, EC 2.7.2.11
   ATP + L-glutamate -> ADP + L-Glutamate 5-phosphate  (cytosol)
   Genes: 885273.3.1058.peg
   MetaNetX MNXR32778

7. Glutamate-5-semialdehyde dehydrogenase, reversible, EC 1.2.1.41
   L-Glutamate 5-phosphate + proton + Nicotinamide adenine dinucleotide phosphate - reduced <-> L-Glutamate 5-semialdehyde + Nicotinamide adenine dinucleotide phosphate + hydrogenphosphate  (cytosol)
   Genes: 885273.3.920.peg
   MetaNetX MNXR2454

8. Adenosylmethionine Decarboxylase, EC 4.1.1.50
   S-Adenosyl-L-methionine + proton -> S-Adenosylmethioninamine + Carbon dioxide  (cytosol)
   Rhea 15984; KEGG R00178; MetaNetX MNXR95455

9. allophanate hydrolase, EC 3.5.1.54
   Allophanate + Water + 3 proton -> 2 Carbon dioxide + 2 Ammonium  (cytosol)
   Genes: (WP_002872143.1 or WP_002872142.1) or (CJJP110B_RS0107690 and CJJP110B_RS0107685)
   MetaNetX MNXR81667

10. amidase, EC 3.5.1.4
   4-Guanidinobutanamide + Water -> 4-Guanidinobutanoate + Ammonium  (cytosol)
   Genes: CJJP110B_RS0102795
   MetaNetX MNXR81677

11. L-Arginine:glycine amidinotransferase
   4-Aminobutanoate + L-arginine <-> 4-Guanidinobutanoate + Ornithine  (cytosol)
   Genes: WP_002851728.1 or CJJP110B_RS0107450

12. amidase, EC 3.5.1.4
   Water + 2-Phenylacetamide -> Ammonium + phenylacetate  (cytosol)
   Genes: CJJP110B_RS0102795
   MetaNetX MNXR81678

13. amidase, EC 3.5.1.4
   Acetamide + Water -> Acetate + Ammonium  (cytosol)
   Genes: CJJP110B_RS0102795
   MetaNetX MNXR81680

14. amidase, EC 3.5.1.4
   Acrylamide + Water -> acrylate + Ammonium  (cytosol)
   Genes: CJJP110B_RS0102795
   MetaNetX MNXR81681

15. arginine decarboxylase, EC 4.1.1.19
   L-arginine + proton -> agmatinium(2+) + Carbon dioxide  (cytosol)
   Genes: WP_032585861.1 or CJJP110B_RS0101885
   MetaNetX MNXR778

16. Agmantine deiminase, EC 3.5.3.12
   agmatinium(2+) + Water -> N-Carbamoylputrescine + Ammonium  (cytosol)
   Genes: CJJP110B_RS0102805
   MetaNetX MNXR81576

17. Creatinine iminohydrolase
   creatinine + Water + proton <-> N-Methylhydantoin + Ammonium  (cytosol)
   Genes: CJJP110B_RS0103010 or CJJP110B_RS0104870 or WP_002853056.1

18. L-Erythro-4-Hydroxyglutamate:2-Oxoglutarate Aminotransferase, EC 2.6.1.1
   2-Oxoglutarate + erythro-4-hydroxy-L-glutamate(1-) -> 4-hydroxy-2-oxoglutarate(2-) + L-glutamate  (cytosol)
   Genes: WP_019260234.1 or CJJP110B_RS0101875 or WP_002896294.1 or CJJP110B_RS0108470
   MetaNetX MNXR33771

19. gamma-glutamyl-gamma aminobutyric acid dehydrogenase, EC 1.2.1.-
   gamma-glutamyl-gamma-butyraldehyde + Water + Nicotinamide adenine dinucleotide phosphate <-> gamma-glutamyl-gamma aminobutyric acid + 2 proton + Nicotinamide adenine dinucleotide phosphate - reduced  (cytosol)
   Genes: WP_002868665.1 or CJJP110B_RS0103150
   MetaNetX MNXR2598

20. Gamma-glutamyl-gamma aminobutyric acid dehydrogenase, NAD, EC 1.2.1.-
   gamma-glutamyl-gamma-butyraldehyde + Water + Nicotinamide adenine dinucleotide <-> gamma-glutamyl-gamma aminobutyric acid + 2 proton + Nicotinamide adenine dinucleotide - reduced  (cytosol)
   Genes: CJJP110B_RS0103150 or WP_002868665.1
   MetaNetX MNXR85589

21. Glutathionylspermidine synthetase, EC 6.3.1.8
   ATP + Reduced glutathione + Spermidine -> ADP + Glutathionylspermidine + proton + hydrogenphosphate  (cytosol)
   Genes: WP_002858689.1
   MetaNetX MNXR2823

22. methylthioadenosine nucleosidase, EC 3.2.2.16
   5-Methylthioadenosine + Water -> 5-Methylthio-D-ribose + Adenine  (cytosol)
   MetaNetX MNXR3638

23. L-ProlineNADP+ 5-oxidoreductase, EC 1.5.1.2
   Nicotinamide adenine dinucleotide phosphate + L-proline <-> 1-Pyrroline-5-carboxylate + 2 proton + Nicotinamide adenine dinucleotide phosphate - reduced  (cytosol)
   Genes: CJJP110B_RS0103415 or WP_002868635.1
   MetaNetX MNXR7299

24. L-ProlineNAD+ 5-Oxidoreductase, EC 1.5.1.2, 1.5.99.8
   Nicotinamide adenine dinucleotide + L-proline -> 1-Pyrroline-5-carboxylate + 2 proton + Nicotinamide adenine dinucleotide - reduced  (cytosol)
   Genes: WP_002868635.1 or CJJP110B_RS0103415
   Rhea 14108; KEGG R01248; MetaNetX MNXR102303

25. Proline Dehydrogenase, EC 1.5.-.-, 1.5.99.8
   Flavin adenine dinucleotide oxidized + L-proline -> 1-Pyrroline-5-carboxylate + Flavin adenine dinucleotide reduced + proton  (cytosol)
   Genes: CJJP110B_RS0104990
   KEGG R10507; MetaNetX MNXR103187

26. Proline dehydrogenase (trans-4-Hydroxy-L-proline), EC 1.5.99.8
   trans-4-hydroxy-L-proline + Flavin adenine dinucleotide oxidized <-> L-1-Pyrroline-3-hydroxy-5-carboxylate + Flavin adenine dinucleotide reduced + proton  (cytosol)
   Genes: CJJP110B_RS0104990
   MetaNetX MNXR85051

27. Spermidine:putrescine 4-aminobutyltransferase
   Putrescine + Spermidine <-> trimethylenediaminium + Homospermidine  (cytosol)
   Genes: WP_002905731.1

28. urease, EC 3.5.1.5
   Water + 2 proton + Urea -> Carbon dioxide + 2 Ammonium  (cytosol)
   Genes: CJJP110B_RS0102795
   MetaNetX MNXR84402

Genes: CJJP110B_RS0100315, 885273.3.1568_2.peg, CJJP110B_RS0100430, WP_002871888.1, 885273.3.1569_7.peg, CJJP110B_RS0102805, WP_002872143.1, WP_002872142.1, CJJP110B_RS0107690, CJJP110B_RS0107685, CJJP110B_RS0102795, WP_002851728.1, CJJP110B_RS0107450, WP_032585861.1, CJJP110B_RS0101885, CJJP110B_RS0103010, CJJP110B_RS0104870, WP_002853056.1, WP_019260234.1, CJJP110B_RS0101875, WP_002896294.1, CJJP110B_RS0108470, 885273.3.920.peg, WP_002868665.1, CJJP110B_RS0103150, 885273.3.1058.peg, WP_002858689.1, CJJP110B_RS0103415, WP_002868635.1, CJJP110B_RS0104990, WP_002905731.1